2702.150 (emmamglass/Gardnerella_Pangenome): Pyruvate metabolism
Organism: Gardnerella vaginalis
4 reactions and 4 genes.
The model file names no subsystems; reactions are grouped by the subsystem or pathway that their identifiers have in BiGG, VMH, KEGG or MetaCyc, so a group may be only a fragment of its pathway.
Identifiers like hde:HDEF_2129 are KEGG genes, often of other species, which seem to stand in for this genome's matching genes.

- H2O + (R)-S-Lactoylglutathione <-> GSH + H+ + D-Lactate in the cytosol. Glyoxalase Ii (EC 3.1.2.6), encoded by hde:HDEF_2129.
- CoA + Pyruvate <-> Acetyl-CoA + Formate in the cytosol. Pyruvate Formate Lyase (EC 2.3.1.54), encoded by gva:HMPREF0424_0886.
- NTP + Pyruvate <-> NDP + Phosphoenolpyruvate + H+ in the cytosol. NTP:pyruvate O2-phosphotransferase (EC 2.7.1.40), encoded by gva:HMPREF0424_0607.
- H2O + CO2 + Phosphoenolpyruvate <-> Oxaloacetate + Phosphate + H+ in the cytosol. Phosphoenolpyruvate Carboxylase (EC 4.1.1.31), encoded by gva:HMPREF0424_0018.